GintestinalisAssemblageBGS_B (maureencarey/paradigm): Anaplerotic Reactions
Organism: an organism or community that the file does not name
5 reactions and 4 genes.
The model file names no subsystems; reactions are grouped by the subsystem or pathway that their identifiers have in BiGG, VMH, KEGG or MetaCyc, so a group may be only a fragment of its pathway.

reaction | equation | compartment | EC | gene rule | PMID
ME1: Malic enzyme (NAD) | L-Malate + NAD+ => CO2 + NADH + Pyruvate | cytosol | 1.1.1.39, 1.1.1.38 | GSB_14285-t26_1-p1 | -
PPA2: Inorganic triphosphatase | H2O + Inorganic triphosphate => H+ + Phosphate + Diphosphate | cytosol | 3.6.1.25 | GSB_8074-t26_1-p1 | -
PPA: Inorganic diphosphatase | H2O + Diphosphate => H+ + 2 Phosphate | cytosol | 3.6.1.1 | GSB_8074-t26_1-p1 or GSB_8163-t26_1-p1 | -
PPCK: Phosphoenolpyruvate carboxykinase | ATP + Oxaloacetate => ADP + CO2 + Phosphoenolpyruvate | cytosol | 4.1.1.49 | GSB_150537-t26_1-p1 | -
PPC: Phosphoenolpyruvate carboxylase | CO2 + H2O + Phosphoenolpyruvate => H+ + Oxaloacetate + Phosphate | cytosol | 4.1.1.31 | - | -